A KEGG organism pathway
Organism: Staphylococcus aureus subsp. aureus SA268 (CA-MRSA) (Prokaryotes > Bacteria > Bacilli > Staphylococcus)
Derived from the reference map by orthology, which does not show that the pathway is active here.

Reaction sequence 1:
Step 1: beta-D-Glucose 6-phosphate => D-Glucono-1,5-lactone 6-phosphate. beta-D-Glucose 6-phosphate + NADP+ <=> D-Glucono-1,5-lactone 6-phosphate + NADPH + H+ (R02736, EC 1.1.1.363, 1.1.1.49). Catalysed by glucose-6-phosphate 1-dehydrogenase: zwf (SA268_1463). Alternatively: beta-D-Glucose 6-phosphate + NAD+ <=> D-Glucono-1,5-lactone 6-phosphate + NADH + H+ (R10907, EC 1.1.1.363). Catalysed by glucose-6-phosphate 1-dehydrogenase: zwf.
Step 2: D-Glucono-1,5-lactone 6-phosphate => 6-Phospho-D-gluconate. D-Glucono-1,5-lactone 6-phosphate + H2O <=> 6-Phospho-D-gluconate (R02035, EC 3.1.1.31). Catalysed by 6-phosphogluconolactonase: SA268_1919.
Step 3: 6-Phospho-D-gluconate => D-Ribulose 5-phosphate. 6-Phospho-D-gluconate + NADP+ <=> D-Ribulose 5-phosphate + CO2 + NADPH + H+ (R01528, EC 1.1.1.44). Catalysed by 6-phosphogluconate dehydrogenase: gnd (SA268_1469). Alternatively: 6-Phospho-D-gluconate + NAD+ <=> D-Ribulose 5-phosphate + CO2 + NADH + H+ (R10221, EC 1.1.1.343). Catalysed by 6-phosphogluconate dehydrogenase: gnd.
Step 4: D-Ribulose 5-phosphate <=> D-Xylulose 5-phosphate (R01529, EC 5.1.3.1). Catalysed by ribulose-phosphate 3-epimerase: SA268_1114.
Step 5: From the product of step 3: D-Ribulose 5-phosphate <=> D-Ribose 5-phosphate. D-Ribose 5-phosphate <=> D-Ribulose 5-phosphate (R01056, EC 5.3.1.6). Catalysed by ribose 5-phosphate isomerase A: SA268_2239.
Step 6: D-Ribose 5-phosphate + D-Xylulose 5-phosphate <=> Sedoheptulose 7-phosphate + D-Glyceraldehyde 3-phosphate. Sedoheptulose 7-phosphate + D-Glyceraldehyde 3-phosphate <=> D-Ribose 5-phosphate + D-Xylulose 5-phosphate (R01641, EC 2.2.1.1). Catalysed by transketolase: SA268_1241.
Step 7: Sedoheptulose 7-phosphate + D-Glyceraldehyde 3-phosphate <=> D-Erythrose 4-phosphate + D-Fructose 6-phosphate (R08575, EC 2.2.1.2). Catalysed by transaldolase: SA268_1728.
Step 8: D-Erythrose 4-phosphate + D-Xylulose 5-phosphate <=> D-Fructose 6-phosphate + D-Glyceraldehyde 3-phosphate. D-Fructose 6-phosphate + D-Glyceraldehyde 3-phosphate <=> D-Erythrose 4-phosphate + D-Xylulose 5-phosphate (R01067, EC 2.2.1.1). Catalysed by transketolase: SA268_1241.
Step 9: D-Fructose 6-phosphate <=> alpha-D-Glucose 6-phosphate. alpha-D-Glucose 6-phosphate <=> D-Fructose 6-phosphate (R13199, EC 5.3.1.9). Catalysed by glucose-6-phosphate isomerase: SA268_0844.
Step 10: alpha-D-Glucose 6-phosphate <=> beta-D-Glucose 6-phosphate (R02739, EC 5.3.1.9). Catalysed by glucose-6-phosphate isomerase: SA268_0844.

Reaction sequence 2:
Step 1: D-Ribulose 5-phosphate + Formaldehyde <=> D-arabino-Hex-3-ulose 6-phosphate (R05338, EC 4.1.2.43). Catalysed by 3-hexulose-6-phosphate synthase: SA268_0524.
Step 2: D-arabino-Hex-3-ulose 6-phosphate <=> D-Fructose 6-phosphate (R05339, EC 5.3.1.27). Catalysed by 6-phospho-3-hexuloisomerase: SA268_0525.
Step 3: D-Fructose 6-phosphate => D-Fructose 1,6-bisphosphate. ATP + D-Fructose 6-phosphate <=> ADP + D-Fructose 1,6-bisphosphate (R00756, EC 2.7.1.11). Catalysed by 6-phosphofructokinase 1: pfkA (SA268_1646).
Step 4: D-Fructose 1,6-bisphosphate <=> D-Glyceraldehyde 3-phosphate. D-Fructose 1,6-bisphosphate <=> Glycerone phosphate + D-Glyceraldehyde 3-phosphate (R01068, EC 4.1.2.13). Catalysed by fructose-bisphosphate aldolase, class I: fda (SA268_2542); fructose-bisphosphate aldolase, class II: SA268_2038.

Further reactions:
  D-Ribose 5-phosphate <=> 5-Phospho-alpha-D-ribose 1-diphosphate. ATP + D-Ribose 5-phosphate <=> AMP + 5-Phospho-alpha-D-ribose 1-diphosphate (R01049, EC 2.7.6.1). Catalysed by ribose-phosphate pyrophosphokinase: prs (SA268_0452).
  D-Fructose 1,6-bisphosphate => D-Fructose 6-phosphate. D-Fructose 1,6-bisphosphate + H2O <=> D-Fructose 6-phosphate + Orthophosphate (R00762, EC 3.1.3.11). Catalysed by fructose-1,6-bisphosphatase III: fbp (SA268_2429).
  alpha-D-Glucose 6-phosphate <=> beta-D-Fructose 6-phosphate (R02740, EC 5.3.1.9). Catalysed by glucose-6-phosphate isomerase: SA268_0844.
  D-Gluconic acid => 6-Phospho-D-gluconate. ATP + D-Gluconic acid <=> ADP + 6-Phospho-D-gluconate (R01737, EC 2.7.1.12). Catalysed by gluconokinase: gntK (SA268_2413).
  D-Ribose <=> D-Ribose 5-phosphate. ATP + D-Ribose <=> ADP + D-Ribose 5-phosphate (R01051, EC 2.7.1.15). Catalysed by ribokinase: SA268_0238.
  alpha-D-Ribose 1-phosphate <=> D-Ribose 5-phosphate (R01057, EC 5.4.2.2, 5.4.2.7). Catalysed by phosphoglucomutase: SA268_2398; phosphopentomutase: drm (SA268_0118).
  2-Deoxy-D-ribose 1-phosphate <=> 2-Deoxy-D-ribose 5-phosphate (R02749, EC 5.4.2.7). Catalysed by phosphopentomutase: drm.
  2-Deoxy-D-ribose 5-phosphate <=> D-Glyceraldehyde 3-phosphate. 2-Deoxy-D-ribose 5-phosphate <=> D-Glyceraldehyde 3-phosphate + Acetaldehyde (R01066, EC 4.1.2.4). Catalysed by deoxyribose-phosphate aldolase: deoC (SA268_0117), deoC (SA268_2051).
  Deoxyribose <=> 2-Deoxy-D-ribose 5-phosphate. 2-Deoxy-D-ribose 5-phosphate + ADP <=> Deoxyribose + ATP (R02750, EC 2.7.1.15). Catalysed by ribokinase: SA268_0238.

The pathway described above: Pentose phosphate pathway - Staphylococcus aureus subsp. aureus SA268 (CA-MRSA)
KEGG pathway saug00030
Class: Metabolism > Carbohydrate metabolism

The pentose phosphate pathway is a process of glucose turnover that produces NADPH as reducing equivalents and pentoses as essential parts of nucleotides. There are two different phases in the pathway. One is irreversible oxidative phase in which glucose-6P is converted to ribulose-5P by oxidative decarboxylation, and NADPH is generated. The other is reversible non-oxidative phase in which phosphorylated sugars are interconverted to generate xylulose-5P, ribulose-5P, and ribose-5P. Phosphoribosyl pyrophosphate (PRPP) formed from ribose-5P is an activated compound used in the biosynthesis of histidine and purine/pyrimidine nucleotides. This pathway map also shows the Entner-Doudoroff pathway where 6-P-gluconate is dehydrated and then cleaved into pyruvate and glyceraldehyde-3P.

Modules complete in this genome:
  Formaldehyde assimilation, ribulose monophosphate pathway (M00345)
  Pentose phosphate pathway (Pentose phosphate cycle) (M00004)
  PRPP biosynthesis, ribose-5P => PRPP (M00005)
  Pentose phosphate pathway, oxidative phase, glucose-6P => ribulose-5P (M00006)
  Pentose phosphate pathway, non-oxidative phase, fructose-6P => ribose-5P (M00007)
  Pentose phosphate pathway, archaea, fructose-6P => ribose-5P (M00580)
